Fructose and mannose metabolism in an organism or community that the file does not name
Subsystem of SRR9220047.asm1 (Gibbons-Lab/2021_microbiome_course_data), a genome-scale metabolic model of an organism or community that the file does not name. It holds 7 reactions and 11 genes.
The model file names no subsystems; reactions are grouped by the subsystem or pathway that their identifiers have in BiGG, VMH, KEGG or MetaCyc, so a group may be only a fragment of its pathway.

- CTP + D-Fructose 6-phosphate → CDP + D-Fructose 1,6-bisphosphate + H+ in the cytosol. CD6P, encoded by k141_58_2.
- D-Fructose 1-phosphate ⇌ Dihydroxyacetone phosphate + D-Glyceraldehyde in the cytosol. D Fructose 1 phosphate D glyceraldehyde 3 phosphate lyase (EC 4.1.2.13), encoded by k141_119_10 or k141_27_6 or k141_8_33.
- D-Fructose 6-phosphate + ITP → D-Fructose 1,6-bisphosphate + H+ + IDP in the cytosol. ID6P, encoded by k141_58_2.
- GTP + H+ + D-Mannose 1-phosphate → GDP-D-mannose + Diphosphate in the cytosol. Mannose 1 phosphate guanylyltransferase (EC 2.7.7.13), encoded by k141_124_25 or k141_152_10.
- H+ [extracellular space] + L-Rhamnose [extracellular space] → H+ [cytosol] + L-Rhamnose [cytosol]. L-rhamnose transport via proton symport, encoded by k141_116_18.
- NAD+ + D-Sorbitol → D-Fructose + H+ + NADH in the cytosol. D sorbitol dehydrogenase  D fructose producing (EC 1.1.1.14, 1.1.1.15), encoded by k141_24_2 or k141_30_8 or k141_33_18 or k141_49_69.
- D-Fructose 6-phosphate + UTP → D-Fructose 1,6-bisphosphate + H+ + UDP in the cytosol. UTP:D-fructose-6-phosphate 1-phosphotransferase EC:2.7.1.11, encoded by k141_58_2.